Fatty acid biosynthesis in Neorickettsia risticii (strain Illinois)
Subsystem of Path2Models BMID000000141670, a genome-scale metabolic model of Neorickettsia risticii (strain Illinois). It holds 41 reactions and 7 genes.
The model assigns no subsystems; reactions are grouped by the KEGG pathway of their KEGG reaction, so a group may be only a fragment of its pathway. Arrows are two-way because the pipeline did not curate directions.

1. Hexadecanoyl-[acyl-carrier protein]:malonyl-CoA C-acyltransferase(decarboxylating, oxoacyl- and enoyl-reducing), EC 1.3.1.9, 2.3.1.86
   H(+) + NADH(2-) + trans-Hexadec-2-enoyl-[acp] <-> NAD(+) + palmitoyl-[acyl-carrier protein]  (intracellular)
   Genes: NRI_0521 or NRI_0041
   KEGG R04969

2. R07762, EC 2.3.1.179, 2.3.1.199, 2.3.1.41
   CO(2) + 3-Oxostearoyl-[acp] + holo-[acyl-carrier protein] <-> carboxyacetyl-[acyl-carrier protein] + palmitoyl-[acyl-carrier protein]  (intracellular)
   Genes: NRI_0428
   KEGG R07762

3. Hexadecanoyl-[acyl-carrier protein:malonyl-CoA C-acyltransferase(decarboxylating, oxoacyl- and enoyl-reducing and thioester-hydrolysing), EC 1.3.1.10, 2.3.1.85
   H(+) + trans-Hexadec-2-enoyl-[acp] + NADPH <-> NADP(+) + palmitoyl-[acyl-carrier protein]  (intracellular)
   Genes: NRI_0041 or NRI_0521
   KEGG R04970

4. R07763, EC 1.1.1.100
   H(+) + 3-Oxostearoyl-[acp] + NADPH <-> 3-Hydroxyoctadecanoyl-[acp] + NADP(+)  (intracellular)
   Genes: NRI_0642
   KEGG R07763

5. R07764, EC 4.2.1.134
   H2O + (2E)-Octadecenoyl-[acp] <-> 3-Hydroxyoctadecanoyl-[acp]  (intracellular)
   Genes: NRI_0640
   KEGG R07764

6. (3R)-3-Hydroxypalmitoyl-[acyl-carrier-protein]:NADP+ oxidoreductase, EC 1.1.1.100, 2.3.1.85, 2.3.1.86
   H(+) + 3-oxopalmitoyl-[acyl-carrier protein] + NADPH <-> (3R)-3-Hydroxypalmitoyl-[acyl-carrier protein] + NADP(+)  (intracellular)
   Genes: NRI_0642
   KEGG R04543

7. (3R)-3-Hydroxypalmitoyl-[acyl-carrier-protein] hydro-lyase, EC 2.3.1.85, 2.3.1.86, 4.2.1.59, 4.2.1.61
   H2O + trans-Hexadec-2-enoyl-[acp] <-> (3R)-3-Hydroxypalmitoyl-[acyl-carrier protein]  (intracellular)
   Genes: NRI_0640
   KEGG R04544

8. (3R)-3-Hydroxytetradecanoyl-[acyl-carrier-protein]:NADP+ oxidoreductase, EC 1.1.1.100, 2.3.1.85, 2.3.1.86
   H(+) + 3-Oxotetradecanoyl-[acp] + NADPH <-> (3R)-3-Hydroxytetradecanoyl-[acyl-carrier protein] + NADP(+)  (intracellular)
   Genes: NRI_0642
   KEGG R04566

9. (3R)-3-Hydroxypalmitoyl-[acyl-carrier-protein] hydro-lyase, EC 2.3.1.85, 2.3.1.86, 4.2.1.59, 4.2.1.61
   H2O + trans-Tetradec-2-enoyl-[acp] <-> (3R)-3-Hydroxytetradecanoyl-[acyl-carrier protein]  (intracellular)
   Genes: NRI_0640
   KEGG R04568

10. (3R)-3-Hydroxydodecanoyl-[acyl-carrier-protein]:NADP+ oxidoreductase, EC 1.1.1.100, 2.3.1.85, 2.3.1.86
   H(+) + 3-Oxododecanoyl-[acp] + NADPH <-> (R)-3-Hydroxydodecanoyl-[acp] + NADP(+)  (intracellular)
   Genes: NRI_0642
   KEGG R04964

11. (3R)-3-Hydroxybutanoyl-[acyl-carrier-protein] hydro-lyase, EC 2.3.1.85, 2.3.1.86, 4.2.1.58, 4.2.1.59, 4.2.1.60, 4.2.1.61
   H2O + trans-Dodec-2-enoyl-[acp] <-> (R)-3-Hydroxydodecanoyl-[acp]  (intracellular)
   Genes: NRI_0640
   KEGG R04965

12. (3R)-3-Hydroxydecanoyl-[acyl-carrier-protein]:NADP+ oxidoreductase, EC 1.1.1.100, 2.3.1.85, 2.3.1.86
   H(+) + 3-Oxodecanoyl-[acp] + NADPH <-> (3R)-3-Hydroxydecanoyl-[acyl-carrier protein] + NADP(+)  (intracellular)
   Genes: NRI_0642
   KEGG R04534

13. (3R)-3-Hydroxybutanoyl-[acyl-carrier-protein] hydro-lyase, EC 2.3.1.85, 2.3.1.86, 4.2.1.58, 4.2.1.59, 4.2.1.60, 4.2.1.61
   H2O + trans-Dec-2-enoyl-[acp] <-> (3R)-3-Hydroxydecanoyl-[acyl-carrier protein]  (intracellular)
   Genes: NRI_0640
   KEGG R04535

14. (3R)-3-Hydroxyoctanoyl-[acyl-carrier-protein]:NADP+ oxidoreductase, EC 1.1.1.100, 2.3.1.85, 2.3.1.86
   H(+) + 3-Oxooctanoyl-[acp] + NADPH <-> (3R)-3-Hydroxyoctanoyl-[acyl-carrier protein] + NADP(+)  (intracellular)
   Genes: NRI_0642
   KEGG R04536

15. (3R)-3-Hydroxybutanoyl-[acyl-carrier-protein] hydro-lyase, EC 2.3.1.85, 2.3.1.86, 4.2.1.58, 4.2.1.59, 4.2.1.61
   H2O + trans-Oct-2-enoyl-[acp] <-> (3R)-3-Hydroxyoctanoyl-[acyl-carrier protein]  (intracellular)
   Genes: NRI_0640
   KEGG R04537

16. (3R)-3-Hydroxyhexanoyl-[acyl-carrier-protein]:NADP+ oxidoreductase, EC 1.1.1.100, 2.3.1.85, 2.3.1.86
   H(+) + 3-Oxohexanoyl-[acp] + NADPH <-> (R)-3-Hydroxyhexanoyl-[acp] + NADP(+)  (intracellular)
   Genes: NRI_0642
   KEGG R04953

17. (3R)-3-Hydroxybutanoyl-[acyl-carrier-protein] hydro-lyase, EC 2.3.1.85, 2.3.1.86, 4.2.1.58, 4.2.1.59
   H2O + trans-Hex-2-enoyl-[acp] <-> (R)-3-Hydroxyhexanoyl-[acp]  (intracellular)
   Genes: NRI_0640
   KEGG R04954

18. (3R)-3-Hydroxybutanoyl-[acyl-carrier protein]:NADP+ oxidoreductase, EC 1.1.1.100, 2.3.1.85, 2.3.1.86
   H(+) + acetoacetyl-[acyl-carrier protein] + NADPH <-> NADP(+) + (3R)-3-Hydroxybutanoyl-[acyl-carrier protein]  (intracellular)
   Genes: NRI_0642
   KEGG R04533

19. (3R)-3-Hydroxybutanoyl-[acyl-carrier-protein] hydro-lyase, EC 4.2.1.58, 4.2.1.59
   H2O + But-2-enoyl-[acyl-carrier protein] <-> (3R)-3-Hydroxybutanoyl-[acyl-carrier protein]  (intracellular)
   Genes: NRI_0640
   KEGG R04428

20. Tetradecanoyl-[acyl-carrier protein]:malonyl-CoA C-acyltransferase(decarboxylating, oxoacyl- and enoyl-reducing and thioester-hydrolysing), EC 1.3.1.10, 2.3.1.85
   H(+) + trans-Tetradec-2-enoyl-[acp] + NADPH <-> NADP(+) + myristoyl-[acyl-carrier protein]  (intracellular)
   Genes: NRI_0041 or NRI_0521
   KEGG R04967

21. Tetradecanoyl-[acyl-carrier protein]:malonyl-CoA C-acyltransferase(decarboxylating, oxoacyl- and enoyl-reducing), EC 1.3.1.9, 2.3.1.86
   H(+) + NADH(2-) + trans-Tetradec-2-enoyl-[acp] <-> myristoyl-[acyl-carrier protein] + NAD(+)  (intracellular)
   Genes: NRI_0521 or NRI_0041
   KEGG R04966

22. Tetradecanoyl-[acyl-carrier protein]:malonyl-[acyl-carrier-protein] C-acyltransferase (decarboxylating), EC 2.3.1.179, 2.3.1.180, 2.3.1.41, 2.3.1.85, 2.3.1.86
   CO(2) + 3-oxopalmitoyl-[acyl-carrier protein] + holo-[acyl-carrier protein] <-> carboxyacetyl-[acyl-carrier protein] + myristoyl-[acyl-carrier protein]  (intracellular)
   Genes: NRI_0428
   KEGG R04968

23. Acyl-[acyl-carrier-protein]:malonyl-[acyl-carrier-protein] C-acyltransferase (decarboxylating), EC 2.3.1.179, 2.3.1.180, 2.3.1.41, 2.3.1.85, 2.3.1.86
   acetyl-[acyl-carrier protein] + carboxyacetyl-[acyl-carrier protein] <-> acetoacetyl-[acyl-carrier protein] + CO(2) + holo-[acyl-carrier protein]  (intracellular)
   Genes: NRI_0603 or NRI_0428
   KEGG R04355

24. acetyl-CoA:[acyl-carrier-protein] S-acetyltransferase, EC 2.3.1.179, 2.3.1.180, 2.3.1.38, 2.3.1.41, 2.3.1.85, 2.3.1.86
   CoA + acetyl-[acyl-carrier protein] <-> acetyl-CoA(4-) + holo-[acyl-carrier protein]  (intracellular)
   Genes: NRI_0603
   KEGG R01624

25. dodecanoyl-[acyl-carrier-protein]:malonyl-[acyl-carrier-protein] C-acyltransferase (decarboxylating), EC 2.3.1.179, 2.3.1.180, 2.3.1.41, 2.3.1.85, 2.3.1.86
   CO(2) + 3-Oxotetradecanoyl-[acp] + holo-[acyl-carrier protein] <-> carboxyacetyl-[acyl-carrier protein] + a dodecanoyl-[acp]  (intracellular)
   Genes: NRI_0428
   KEGG R04726

26. Dodecanoyl-[acyl-carrier protein]:malonyl-CoA C-acyltransferase(decarboxylating, oxoacyl- and enoyl-reducing), EC 1.3.1.9, 2.3.1.86
   H(+) + NADH(2-) + trans-Dodec-2-enoyl-[acp] <-> a dodecanoyl-[acp] + NAD(+)  (intracellular)
   Genes: NRI_0521 or NRI_0041
   KEGG R04724

27. Dodecanoyl-[acyl-carrier protein]: malonyl-CoA C-acyltransferase(decarboxylating, oxoacyl- and enoyl-reducing and thioester-hydrolysing), EC 1.3.1.10, 2.3.1.85
   H(+) + trans-Dodec-2-enoyl-[acp] + NADPH <-> NADP(+) + a dodecanoyl-[acp]  (intracellular)
   Genes: NRI_0041 or NRI_0521
   KEGG R04725

28. Decanoyl-[acyl-carrier protein]:malonyl-CoA C-acyltransferase(decarboxylating, oxoacyl- and enoyl-reducing and thioester-hydrolysing), EC 1.3.1.10, 2.3.1.85
   H(+) + trans-Dec-2-enoyl-[acp] + NADPH <-> decanoyl-[acyl-carrier protein] + NADP(+)  (intracellular)
   Genes: NRI_0041 or NRI_0521
   KEGG R04962

29. Decanoyl-[acyl-carrier protein]:malonyl-CoA C-acyltransferase(decarboxylating, oxoacyl- and enoyl-reducing), EC 1.3.1.9, 2.3.1.86
   H(+) + NADH(2-) + trans-Dec-2-enoyl-[acp] <-> decanoyl-[acyl-carrier protein] + NAD(+)  (intracellular)
   Genes: NRI_0521 or NRI_0041
   KEGG R04961

30. Decanoyl-[acyl-carrier protein]:malonyl-[acyl-carrier-protein] C-acyltransferase (decarboxylating), EC 2.3.1.179, 2.3.1.180, 2.3.1.41, 2.3.1.85, 2.3.1.86
   CO(2) + 3-Oxododecanoyl-[acp] + holo-[acyl-carrier protein] <-> decanoyl-[acyl-carrier protein] + carboxyacetyl-[acyl-carrier protein]  (intracellular)
   Genes: NRI_0428
   KEGG R04963

31. Octanoyl-[acyl-carrier protein]:malonyl-[acyl-carrier-protein] C-acyltransferase (decarboxylating), EC 2.3.1.179, 2.3.1.180, 2.3.1.41, 2.3.1.85, 2.3.1.86
   CO(2) + 3-Oxodecanoyl-[acp] + holo-[acyl-carrier protein] <-> carboxyacetyl-[acyl-carrier protein] + octanoyl-[acyl-carrier protein]  (intracellular)
   Genes: NRI_0428
   KEGG R04960

32. hexanoyl-[acyl-carrier protein]:malonyl-[acyl-carrier-protein] C-acyltransferase (decarboxylating), EC 2.3.1.179, 2.3.1.180, 2.3.1.41, 2.3.1.85, 2.3.1.86
   CO(2) + 3-Oxooctanoyl-[acp] + holo-[acyl-carrier protein] <-> carboxyacetyl-[acyl-carrier protein] + Hexanoyl-[acp]  (intracellular)
   Genes: NRI_0428
   KEGG R04957

33. Hexanoyl-[acyl-carrier protein]:malonyl-CoA C-acyltransferase(decarboxylating, oxoacyl- and enoyl-reducing), EC 1.3.1.9, 2.3.1.86
   H(+) + NADH(2-) + trans-Hex-2-enoyl-[acp] <-> Hexanoyl-[acp] + NAD(+)  (intracellular)
   Genes: NRI_0521 or NRI_0041
   KEGG R04955

34. Hexanoyl-[acyl-carrier protein]:oxoacyl- and enoyl-reducing and thioester-hydrolysing), EC 1.3.1.10, 2.3.1.85
   H(+) + trans-Hex-2-enoyl-[acp] + NADPH <-> Hexanoyl-[acp] + NADP(+)  (intracellular)
   Genes: NRI_0041 or NRI_0521
   KEGG R04956

35. Octanoyl-[acyl-carrier protein]:malonyl-CoA C-acyltransferase(decarboxylating, oxoacyl- and enoyl-reducing and thioester-hydrolysing), EC 1.3.1.10, 2.3.1.85
   H(+) + trans-Oct-2-enoyl-[acp] + NADPH <-> NADP(+) + octanoyl-[acyl-carrier protein]  (intracellular)
   Genes: NRI_0041 or NRI_0521
   KEGG R04959

36. Butyryl-[acyl-carrier protein]:malonyl-CoA C-acyltransferase(decarboxylating, oxoacyl- and enoyl-reducing and thioester-hydrolysing), EC 1.3.1.10
   H(+) + But-2-enoyl-[acyl-carrier protein] + NADPH <-> Butyryl-[acp] + NADP(+)  (intracellular)
   Genes: NRI_0041 or NRI_0521
   KEGG R04430

37. Butyryl-[acyl-carrier protein]:malonyl-CoA C-acyltransferase(decarboxylating, oxoacyl- and enoyl-reducing), EC 1.3.1.9, 2.3.1.86
   H(+) + NADH(2-) + But-2-enoyl-[acyl-carrier protein] <-> Butyryl-[acp] + NAD(+)  (intracellular)
   Genes: NRI_0521 or NRI_0041
   KEGG R04429

38. butyryl-[acyl-carrier protein]:malonyl-[acyl-carrier-protein] C-acyltransferase (decarboxylating), EC 2.3.1.179, 2.3.1.180, 2.3.1.41, 2.3.1.85, 2.3.1.86
   CO(2) + 3-Oxohexanoyl-[acp] + holo-[acyl-carrier protein] <-> carboxyacetyl-[acyl-carrier protein] + Butyryl-[acp]  (intracellular)
   Genes: NRI_0428
   KEGG R04952

39. Malonyl-CoA:[acyl-carrier-protein] S-malonyltransferase, EC 2.3.1.0, 2.3.1.39, 2.3.1.85, 2.3.1.86
   CoA + carboxyacetyl-[acyl-carrier protein] <-> malonyl-CoA(5-) + holo-[acyl-carrier protein]  (intracellular)
   Genes: NRI_0919
   KEGG R01626

40. Octanoyl-[acyl-carrier protein]:malonyl-CoA C-acyltransferase(decarboxylating, oxoacyl- and enoyl-reducing), EC 1.3.1.9, 2.3.1.86
   H(+) + NADH(2-) + trans-Oct-2-enoyl-[acp] <-> NAD(+) + octanoyl-[acyl-carrier protein]  (intracellular)
   Genes: NRI_0521 or NRI_0041
   KEGG R04958

41. R07765, EC 1.3.1.93
   H(+) + NADH(2-) + (2E)-Octadecenoyl-[acp] <-> Octadecanoyl-[acyl-carrier protein] + NAD(+)  (intracellular)
   Genes: NRI_0041 or NRI_0521
   KEGG R07765

Genes: NRI_0521, NRI_0041, NRI_0640, NRI_0428, NRI_0642, NRI_0603, NRI_0919